One subsystem of iEco1712_pan (laurashub/BMI206IndividualProject), a genome-scale metabolic model of an organism or community that the file does not name: 13 reactions and 16 genes.

reaction | equation | compartment | EC | gene rule | PMID
4-(2-Aminoethyl)-1,2-benzenediol:oxygen oxidoreductase(deaminating)(flavin-containing) | Dopamine + H2O + O2 → 3,4-Dihydroxyphenylacetaldehyde + Hydrogen peroxide + Ammonium | periplasm | 1.4.3.6 | ADY58d | -
allantoinase | Allantoin + H2O → Allantoate + H+ | cytosol | 3.5.2.5 | ABE6e8 | -
Cyanate aminohydrolase | Cyanate + 3 H+ + Bicarbonate → 2 CO2 + Ammonium | cytosol | - | ABE495 | -
NADH:flavorubredoxin oxidoreductase | H+ + NADH + 2 Nitric oxide → H2O + Nitrous oxide + NAD+ | cytosol | - | ABE22ce and ABE22d0 | -
Nitrate reductase (Ubiquinol-8) | Nitrate [periplasm] + Ubiquinol-8 [cytosol] → H2O [periplasm] + Nitrite [periplasm] + Ubiquinone-8 [cytosol] | several | 1.7.99.4 | ABE1c71 and ABE1c73 and ABE1c75 and ABE1c77 and ABE1c79 | -
nitrite Reductase (Ubiquinole-8, periplasm) | 2 H+ [periplasm] + Nitrite [periplasm] + 3 Ubiquinol-8 [cytosol] → 2 H2O [periplasm] + Ammonium [periplasm] + 3 Ubiquinone-8 [cytosol] | several | - | ABE341e and ABE3420 and ABE3422 and ABE3424 | -
nitrite Reductase (Menaquinole-8, periplasm) | 2 H+ [periplasm] + 3 Menaquinol 8 [cytosol] + Nitrite [periplasm] → 2 H2O [periplasm] + 3 Menaquinone 8 [cytosol] + Ammonium [periplasm] | several | - | ABE341e and ABE3420 and ABE3422 and ABE3424 | -
Nitrate reductase (Menaquinol-8) (periplasm) | Menaquinol 8 [cytosol] + Nitrate [periplasm] → H2O [periplasm] + Menaquinone 8 [cytosol] + Nitrite [periplasm] | several | 1.7.99.4 | ABE1c71 and ABE1c73 and ABE1c79 | -
nitric oxide dioxygenase | NADH + 2 Nitric oxide + 2 O2 → H+ + NAD+ + 2 Nitrate | cytosol | 1.14.12.17 | ABE20cc | -
nitric oxide dioxygenase | NADPH + 2 Nitric oxide + 2 O2 → H+ + NADP+ + 2 Nitrate | cytosol | 1.14.12.17 | ABE20cc | -
Phenethylamine oxidase | H2O + O2 + Phenethylamine → Hydrogen peroxide + Ammonium + Phenylacetaldehyde | periplasm | 1.4.3.6 | ADY58d | -
Tyramine:oxygen oxidoreductase(deaminating)(flavin-containing) (periplasm) | H2O + O2 + Tyramine → 4-Hydroxyphenylacetaldehyde + Hydrogen peroxide + Ammonium | periplasm | 1.4.3.6 | ADY58d | -
Ureidoglycolate hydrolase | H2O + 2 H+ + (-)-Ureidoglycolate → CO2 + Glyoxylate + 2 Ammonium | cytosol | 3.5.3.19 | ABE6d3 | -

Subsystem: Nitrogen Metabolism